One subsystem of 778 (emmaatlls/git_repository_emma), a genome-scale metabolic model of an organism or community that the file does not name: 12 reactions and 5 genes.
The model file names no subsystems; reactions are grouped by the subsystem or pathway that their identifiers have in BiGG, VMH, KEGG or MetaCyc, so a group may be only a fragment of its pathway.

reaction | equation | compartment | EC | gene rule | PMID
Benzaldehyde dehydrogenase | Benzaldehyde + H2O + NAD+ ⇌ Benzoate + 2 H+ + NADH | cytosol | 1.2.1.28, 1.2.1.29 | CMBLPF_04783 | -
Benzoate CoA ligase | ATP + Benzoate + CoA + 4 H+ → AMP + Benzoyl-CoA + Diphosphate | cytosol | 6.2.1.25 | CMBLPF_06134 | -
Benzoylsuccinyl-CoA thiolase | CoA + 4 H+ + O-Succinylbenzoyl-CoA ⇌ Benzoyl-CoA + Succinyl-CoA | cytosol | - | - | -
Benzylsuccinate CoA-transferase | Benzylsuccinate + Succinyl-CoA ⇌ Benzylsuccinyl-CoA + Succinate | cytosol | 2.8.3.15 | CMBLPF_04686 | -
Benzylsuccinyl-CoA dehydrogenase | Benzylsuccinyl-CoA + FAD ⇌ FADH2 + E-Phenylitaconyl-CoA | cytosol | - | - | -
Phenylitaconyl-CoA hydratase | H2O + E-Phenylitaconyl-CoA ⇌ (Hydroxymethylphenyl)succinyl-CoA | cytosol | 4.2.1.- | - | -
2-[hydroxy(phenyl)methyl]-succinyl-CoA dehydrogenase | (Hydroxymethylphenyl)succinyl-CoA + NAD+ ⇌ H+ + NADH + O-Succinylbenzoyl-CoA | cytosol | - | CMBLPF_01767 | -
Succinyl:4-hydroxybenzoate CoA transferase | 4-Hydroxybenzoate + Succinyl-CoA ⇌ 4 hydroxybenoyl CoA + Succinate | cytosol | - | - | -
Benzylsuccinate synthase | Fumarate + Toluene ⇌ Benzylsuccinate | cytosol | 4.1.99.11 | - | -
P-cresol transport vis diffusion (extra-organism to periplasm) | P-Cresol [periplasm] ⇌ P-Cresol [extracellular space] | several | - | CMBLPF_01429 | -
4-hydroxybenzaldehyde dehydrogenase | 4-Hydroxybenzaldehyde + H2O + NAD+ ⇌ 4-Hydroxybenzoate + 2 H+ + NADH | cytosol | 1.2.1.28, 1.2.1.64 | CMBLPF_04783 | -
4-hydroxybenzoate--coenzyme A ligase | 4-Hydroxybenzoate + ATP + CoA → 4 hydroxybenoyl CoA + AMP + Diphosphate | cytosol | 6.2.1.27 | CMBLPF_06134 | -

Genes: CMBLPF_06134, CMBLPF_04783, CMBLPF_04686, CMBLPF_01429, CMBLPF_01767

Subsystem: Aromatic Compound degradation